GCA_003697165.2 (dienerlab/2026_strain_course): mycobactin biosynthesis
Organism: an organism or community that the file does not name
6 reactions and 7 genes.

1. L-lysine,NADPH:oxygen oxidoreductase (6-hydroxylating) (rxn00311_c0), EC 1.14.13.59
   O2 + NADPH + L-Lysine -> H2O + NADP + N6-Hydroxy-L-lysine  (cytosol)
   Genes: CP033091_2_115

2. Malonyl-CoA:[acyl-carrier-protein] S-malonyltransferase (rxn05465_c0), EC 2.3.1.85, 2.3.1.86
   Malonyl-CoA + ACP -> CoA + Malonyl-acyl-carrierprotein-  (cytosol)
   Genes: CP033092_2_2089 or CP033092_2_2184 or CP033092_2_2791 or CP033092_2_3733 or CP033092_2_735

3. myristate-[acyl-carrier-protein] ligase (rxn08014_c0), EC 6.2.1.20
   ATP + ACP + Myristic acid -> PPi + H+ + AMP + Myristoyl-ACP  (cytosol)
   Genes: CP033092_2_942

4. laurate-[acyl-carrier-protein] ligase (rxn08020_c0), EC 6.2.1.20
   ATP + ACP + ddca -> PPi + H+ + AMP + Dodecanoyl-ACP  (cytosol)
   Genes: CP033092_2_942

5. acyl-[acyl-carrier-protein] synthetase  (n-C10:0) (rxn08021_c0), EC 6.2.1.20
   ATP + ACP + Decanoate -> PPi + H+ + AMP + Decanoyl-ACP  (cytosol)
   Genes: CP033092_2_942

6. acyl-[acyl-carrier-protein] synthetase  (n-C8:0) (rxn08022_c0), EC 6.2.1.20
   ATP + ACP + octanoate -> PPi + H+ + AMP + Octanoyl-ACP  (cytosol)
   Genes: CP033092_2_942